One subsystem of SRR9274925.asm1 (Gibbons-Lab/2021_microbiome_course_data), a genome-scale metabolic model of an organism or community that the file does not name: 47 reactions and 24 genes.
The model file names no subsystems; reactions are grouped by the subsystem or pathway that their identifiers have in BiGG, VMH, KEGG or MetaCyc, so a group may be only a fragment of its pathway.

reaction | equation | compartment | EC | gene rule | PMID
D-alanine-D-alanine ligase (reversible) | 2 D-Alanine + ATP <-> ADP + D-Alanyl-D-alanine + H+ + Phosphate | cytosol | 6.3.2.4 | k141_12_1 | -
UDP-N-acetylmuramoyl-L-alanyl-D-glutamyl-meso-2,6-diaminopimeloyl-D-alanyl-D-alanine synthetase | D-Alanyl-D-alanine + ATP + UDP-N-acetylmuramoyl-L-alanyl-D-gamma-glutamyl-meso-2,6-diaminopimelate -> ADP + H+ + Phosphate + UDP-N-acetylmuramoyl-L-alanyl-D-glutamyl-meso-2,6-diaminopimeloyl-D-alanyl-D-alanine | cytosol | 6.3.2.10 | k141_13_71 | -
Phospho-N-acetylmuramoyl-pentapeptide-transferase (meso-2,6-diaminopimelate) | Undecaprenyl phosphate + UDP-N-acetylmuramoyl-L-alanyl-D-glutamyl-meso-2,6-diaminopimeloyl-D-alanyl-D-alanine -> Undecaprenyl-diphospho-N-acetylmuramoyl-L-alanyl-D-glutamyl-meso-2,6-diaminopimeloyl-D-alanyl-D-alanine + UMP | cytosol | 2.7.8.13 | k141_13_70 | -
UDP-N-acetylglucosamine-N-acetylmuramyl-(pentapeptide)pyrophosphoryl-undecaprenol N-acetylglucosamine transferase | UDP-N-acetyl-D-glucosamine + Undecaprenyl-diphospho-N-acetylmuramoyl-L-alanyl-D-glutamyl-meso-2,6-diaminopimeloyl-D-alanyl-D-alanine -> H+ + Undecaprenyl-diphospho-N-acetylmuramoyl-(N-acetylglucosamine)-L-ala-D-glu-meso-2,6-diaminopimeloyl-D-ala-D-ala + UDP | cytosol | 2.4.1.227 | k141_13_67 | -
Fatty-acid-CoA thioesterase (octanoate) | H2O + Octanoyl-CoA (n-C8:0CoA) -> CoA + H+ + Octanoate (n-C8:0) | cytosol | - | k141_11_17 | -
Acyl-[acyl-carrier-protein] synthetase  (n-C8:0) | Acyl carrier protein + ATP + Octanoate (n-C8:0) -> AMP + Octanoyl-ACP (n-C8:0ACP) + Diphosphate | cytosol | 6.2.1. | k141_9_22 | -
Fatty-acyl-ACP hydrolase | H2O + Octanoyl-ACP (n-C8:0ACP) -> Acyl carrier protein + H+ + Octanoate (n-C8:0) | cytosol | 3.1.2.21 | - | -
Acyl-[acyl-carrier-protein] synthetase  (n-C14:1) | Acyl carrier protein + ATP + Tetradecenoate (n-C14:1) -> AMP + Diphosphate + Cis-tetradec-7-enoyl-[acyl-carrier protein] (n-C14:1) | cytosol | 6.2.1.20 | k141_9_22 | -
Fatty-acyl-ACP hydrolase | H2O + Cis-tetradec-7-enoyl-[acyl-carrier protein] (n-C14:1) -> Acyl carrier protein + H+ + Tetradecenoate (n-C14:1) | cytosol | 3.1.2.14 | k141_12_67 | -
Acyl-[acyl-carrier-protein] synthetase  (n-C16:1) | Acyl carrier protein + ATP + Hexadecenoate (n-C16:1) -> AMP + Cis-hexadec-9-enoyl-[acyl-carrier protein] (n-C16:1) + Diphosphate | cytosol | - | k141_9_22 | -
Fatty-acyl-ACP hydrolase | H2O + Cis-hexadec-9-enoyl-[acyl-carrier protein] (n-C16:1) -> Acyl carrier protein + H+ + Hexadecenoate (n-C16:1) | cytosol | 3.1.2.14 | k141_12_67 | -
Acyl-[acyl-carrier-protein] synthetase  (n-C12:0) | Acyl carrier protein + ATP + Dodecanoate (n-C12:0) -> AMP + Dodecanoyl-ACP (n-C12:0ACP) + Diphosphate | cytosol | 6.2.1. | k141_9_22 | -
Fatty-acyl-ACP hydrolase | Dodecanoyl-ACP (n-C12:0ACP) + H2O -> Acyl carrier protein + Dodecanoate (n-C12:0) + H+ | cytosol | 3.1.2.21 | k141_12_67 | -
Fatty-acid-CoA ligase (decanoate transport via vectoral Co-A coupling) | ATP [cytosol] + CoA [cytosol] + Decanoate (n-C10:0) [periplasm] + H+ [periplasm] -> AMP [cytosol] + Decanoyl-CoA (n-C10:0CoA) [cytosol] + H+ [cytosol] + Diphosphate [cytosol] | several | - | k141_24_63 or k141_37_10 | -
Fatty-acid-CoA thioesterase (decanoate) | Decanoyl-CoA (n-C10:0CoA) + H2O -> CoA + Decanoate (n-C10:0) + H+ | cytosol | 3.1.2.2 | k141_11_17 | -
Fatty-acid-CoA ligase (dodecanoate transport via vectoral Co-A coupling) | ATP [cytosol] + CoA [cytosol] + Dodecanoate (n-C12:0) [periplasm] + H+ [periplasm] -> AMP [cytosol] + Dodecanoyl-CoA (n-C12:0CoA) [cytosol] + H+ [cytosol] + Diphosphate [cytosol] | several | - | k141_24_63 or k141_37_10 | -
Fatty-acid-CoA thioesterase (dodecanoate) | Dodecanoyl-CoA (n-C12:0CoA) + H2O -> CoA + Dodecanoate (n-C12:0) + H+ | cytosol | 3.1.2.2 | k141_11_17 | -
Fatty-acid-CoA ligase (tetradecanoate transport via vectoral Co-A coupling) | ATP [cytosol] + CoA [cytosol] + H+ [periplasm] + Tetradecanoate (n-C14:0) [periplasm] -> AMP [cytosol] + H+ [cytosol] + Diphosphate [cytosol] + Tetradecanoyl-CoA (n-C14:0CoA) [cytosol] | several | - | k141_24_63 or k141_37_10 | -
Fatty-acid-CoA thioesterase (tetradecanoate) | H2O + Tetradecanoyl-CoA (n-C14:0CoA) -> CoA + H+ + Tetradecanoate (n-C14:0) | cytosol | 3.1.2.2 | k141_11_17 | -
Fatty-acid-CoA ligase (tetradecenoate transport via vectoral Co-A coupling) | ATP [cytosol] + CoA [cytosol] + H+ [periplasm] + Tetradecenoate (n-C14:1) [periplasm] -> AMP [cytosol] + H+ [cytosol] + Diphosphate [cytosol] + Tetradecenoyl-CoA (n-C14:1CoA) [cytosol] | several | - | k141_24_63 or k141_37_10 | -
Fatty-acid-CoA thioesterase (tetradecenoate) | H2O + Tetradecenoyl-CoA (n-C14:1CoA) -> CoA + H+ + Tetradecenoate (n-C14:1) | cytosol | - | k141_11_17 | -
Fatty-acid-CoA ligase (hexadecanoate transport via vectoral Co-A coupling) | ATP [cytosol] + CoA [cytosol] + H+ [periplasm] + Hexadecanoate (n-C16:0) [periplasm] -> AMP [cytosol] + H+ [cytosol] + Palmitoyl-CoA (n-C16:0CoA) [cytosol] + Diphosphate [cytosol] | several | - | k141_24_63 or k141_37_10 | -
Fatty-acid-CoA thioesterase (hexadecanoate) | H2O + Palmitoyl-CoA (n-C16:0CoA) -> CoA + H+ + Hexadecanoate (n-C16:0) | cytosol | 3.1.2.2, 3.1.2.22 | k141_11_17 | -
Fatty-acid-CoA ligase (hexadecenoate transport via vectoral Co-A coupling) | ATP [cytosol] + CoA [cytosol] + H+ [periplasm] + Hexadecenoate (n-C16:1) [periplasm] -> AMP [cytosol] + H+ [cytosol] + Hexadecenoyl-CoA (n-C16:1CoA) [cytosol] + Diphosphate [cytosol] | several | - | k141_24_63 or k141_37_10 | -
Fatty-acid-CoA thioesterase (hexadecenoate) | H2O + Hexadecenoyl-CoA (n-C16:1CoA) -> CoA + H+ + Hexadecenoate (n-C16:1) | cytosol | - | k141_11_17 | -
Fatty-acid-CoA ligase (octadecanoate transport via vectoral Co-A coupling) | ATP [cytosol] + CoA [cytosol] + H+ [periplasm] + Octadecanoate (n-C18:0) [periplasm] -> AMP [cytosol] + H+ [cytosol] + Diphosphate [cytosol] + Stearoyl-CoA (n-C18:0CoA) [cytosol] | several | - | k141_24_63 or k141_37_10 | -
Fatty-acid-CoA thioesterase (octadecanoate) | H2O + Stearoyl-CoA (n-C18:0CoA) -> CoA + H+ + Octadecanoate (n-C18:0) | cytosol | 3.1.2.2 | k141_11_17 | -
Fatty-acid-CoA ligase (octadecenoate transport via vectoral Co-A coupling) | ATP [cytosol] + CoA [cytosol] + H+ [periplasm] + Octadecenoate (n-C18:1) [periplasm] -> AMP [cytosol] + H+ [cytosol] + Octadecenoyl-CoA (n-C18:1CoA) [cytosol] + Diphosphate [cytosol] | several | - | k141_24_63 or k141_37_10 | -
Fatty-acid-CoA thioesterase (octadecenoate) | H2O + Octadecenoyl-CoA (n-C18:1CoA) -> CoA + H+ + Octadecenoate (n-C18:1) | cytosol | - | k141_11_17 | -
Fatty-acid-CoA ligase (hexanoate transport via vectoral Co-A coupling) | ATP [cytosol] + CoA [cytosol] + H+ [periplasm] + Hexanoate (n-C6:0) [periplasm] -> AMP [cytosol] + H+ [cytosol] + Hexanoyl-CoA (n-C6:0CoA) [cytosol] + Diphosphate [cytosol] | several | - | k141_24_63 or k141_37_10 | -
Fatty-acid-CoA thioesterase (hexanoate) | H2O + Hexanoyl-CoA (n-C6:0CoA) -> CoA + H+ + Hexanoate (n-C6:0) | cytosol | - | k141_11_17 | -
Glucosamine-1-phosphate N-acetyltransferase | Acetyl-CoA + D-Glucosamine 1-phosphate -> N-Acetyl-D-glucosamine 1-phosphate + CoA + H+ | cytosol | 2.3.1.157, 2.3.1.4 | k141_24_86 | -
UDP-N-acetylglucosamine diphosphorylase | N-Acetyl-D-glucosamine 1-phosphate + H+ + UTP -> Diphosphate + UDP-N-acetyl-D-glucosamine | cytosol | 2.7.7.23 | k141_24_86 | -
UDP-N-acetylglucosamine 1-carboxyvinyltransferase | Phosphoenolpyruvate + UDP-N-acetyl-D-glucosamine -> Phosphate + UDP-N-acetyl-3-O-(1-carboxyvinyl)-D-glucosamine | cytosol | 2.5.1.7 | k141_23_2 | -
UDP-N-acetylenolpyruvoylglucosamine reductase | H+ + NADPH + UDP-N-acetyl-3-O-(1-carboxyvinyl)-D-glucosamine -> NADP+ + UDP-N-acetylmuramate | cytosol | 1.3.1.98 | k141_12_110 | -
UDP-N-acetylmuramoyl-L-alanine synthetase | L-Alanine + ATP + UDP-N-acetylmuramate -> ADP + H+ + Phosphate + UDP-N-acetylmuramoyl-L-alanine | cytosol | 6.3.2.8 | k141_13_66 | -
UDP-N-acetylmuramoyl-L-alanyl-D-glutamate synthetase | ATP + D-Glutamate + UDP-N-acetylmuramoyl-L-alanine -> ADP + H+ + Phosphate + UDP-N-acetylmuramoyl-L-alanyl-D-glutamate | cytosol | 6.3.2.9 | k141_13_69 | -
UDP-N-acetylmuramoyl-L-alanyl-D-glutamyl-meso-2,6-diaminopimelate synthetase | Meso-2,6-Diaminoheptanedioate + ATP + UDP-N-acetylmuramoyl-L-alanyl-D-glutamate -> ADP + H+ + Phosphate + UDP-N-acetylmuramoyl-L-alanyl-D-gamma-glutamyl-meso-2,6-diaminopimelate | cytosol | 6.3.2.13 | k141_13_35 or k141_13_69 | -
UTP-glucose-1-phosphate uridylyltransferase (irreversible) | D-Glucose 1-phosphate + H+ + UTP -> Diphosphate + UDPglucose | cytosol | 2.7.7.64, 2.7.7.9 | k141_24_26 or k141_43_96 | -
Glutamine-fructose-6-phosphate transaminase | D-Fructose 6-phosphate + L-Glutamine -> D-Glucosamine 6-phosphate + L-Glutamate | cytosol | 2.6.1.16 | k141_38_18 | -
Phosphoglucosamine mutase | D-Glucosamine 1-phosphate <-> D-Glucosamine 6-phosphate | cytosol | 5.4.2.10 | k141_43_46 | -
Glutamate racemase | D-Glutamate <-> L-Glutamate | cytosol | 5.1.1.3 | k141_34_14 | -
Myo-inositol 1-phosphatase | H2O + 1D-myo-Inositol 1-phosphate -> Myo-Inositol + Phosphate | cytosol | 3.1.3.25 | k141_5_11 | -
Undecaprenyl-diphosphatase | H2O + Undecaprenyl diphosphate -> H+ + Phosphate + Undecaprenyl phosphate | cytosol | - | k141_24_2 | -
Undecaprenyl-diphosphatase (periplasm) | H2O + Undecaprenyl diphosphate -> H+ + Phosphate + Undecaprenyl phosphate | extracellular space | - | k141_24_2 | -
GDP-mannose phyrophosphatase | GDP-D-mannose + H2O -> GMP + 2 H+ + D-Mannose 1-phosphate | cytosol | 3.6.1.-, 3.6.1.21 | - | -
Mannose-1-phosphate guanylyltransferase (GDP) | GDP + H+ + D-Mannose 1-phosphate -> GDP-D-mannose + Phosphate | cytosol | 2.7.7.22 | k141_12_43 or k141_37_1 or k141_43_96 | -

Subsystem: Cell Envelope Biosynthesis